One subsystem of AGORA2 Helicobacter pylori India7, a genome-scale metabolic model of Helicobacter pylori India7, version 2.01: 9 reactions and 7 genes.
Reactions are grouped by the subsystem they have in other AGORA2 strains.

1. acetyl-CoA C-acyltransferase (butanoyl-CoA) (r), EC 2.3.1.16
   Acetyl-CoA + Butanoyl-CoA ⇌ 3-Oxohexanoyl-CoA + Coenzyme A  (cytoplasm)
   Genes: HPIN_RS03090 or WP_001006963.1 or HPIN_RS03090

2. acetyl-CoA C-acyltransferase (hexanoyl-CoA) (r), EC 2.3.1.16
   Acetyl-CoA + Hexanoyl-CoA (n-C6:0CoA) ⇌ 3-Oxooctanoyl-CoA + Coenzyme A  (cytoplasm)
   Genes: HPIN_RS03090

3. acetyl-CoA C-acyltransferase (octanoyl-CoA) (r), EC 2.3.1.16
   Acetyl-CoA + Octanoyl-CoA (n-C8:0CoA) ⇌ 3-Oxodecanoyl-CoA + Coenzyme A  (cytoplasm)
   Genes: HPIN_RS03090

4. acetyl-CoA C-acyltransferase (decanoyl-CoA) (r), EC 2.3.1.16
   Acetyl-CoA + Decanoyl-CoA (n-C10:0CoA) ⇌ 3-Oxododecanoyl-CoA + Coenzyme A  (cytoplasm)
   Genes: HPIN_RS03090

5. acetyl-CoA C-acyltransferase (dodecanoyl-CoA) (r), EC 2.3.1.16
   Acetyl-CoA + Dodecanoyl-CoA (n-C12:0CoA) ⇌ 3-Oxotetradecanoyl-CoA + Coenzyme A  (cytoplasm)
   Genes: HPIN_RS03090

6. acetyl-CoA C-acyltransferase (tetradecanoyl-CoA) (r), EC 2.3.1.16
   Acetyl-CoA + Tetradecanoyl-CoA (n-C14:0CoA) ⇌ 3-oxopalmitoyl-CoA(4-) + Coenzyme A  (cytoplasm)
   Genes: HPIN_RS03090

7. O-Acylcarnitine acylhydrolase
   Water + O-Acylcarnitine ⇌ R total + L-Carnitine + proton  (cytoplasm)
   Genes: WP_000542201.1

8. Acetyl Coenzyme A Acp Transacylase, EC 2.3.1.38
   acyl carrier protein + Acetyl-CoA ⇌ Acetyl-ACP + Coenzyme A  (cytoplasm)
   Genes: HPIN_RS05695 and HPIN_RS03925

9. Palmitoyl-CoA:retinol O-acyltransferase
   O2 + Palmitoyl-CoA (n-C16:0CoA) + All-trans-Retinol → Retinyl Palmitate + Coenzyme A + Water  (cytoplasm)
   Genes: HPIN_RS04410 or WP_014536154.1

Genes: HPIN_RS03090, WP_001006963.1, WP_000542201.1, HPIN_RS05695, HPIN_RS03925, HPIN_RS04410, WP_014536154.1

Subsystem: Fatty acid oxidation